Phenylalanine metabolism in Archaeoglobus fulgidus (strain ATCC 49558 / VC-16 / DSM 4304 / JCM 9628 / NBRC 100126)
Subsystem of Path2Models BMID000000140871, a genome-scale metabolic model of Archaeoglobus fulgidus (strain ATCC 49558 / VC-16 / DSM 4304 / JCM 9628 / NBRC 100126). It holds 9 reactions and 23 genes.
The model assigns no subsystems; reactions are grouped by the KEGG pathway of their KEGG reaction, so a group may be only a fragment of its pathway. Arrows are two-way because the pipeline did not curate directions.

reaction | equation | compartment | EC | gene rule | PMID
Phenylacetate:CoA ligase | diphosphate(3-) + AMP + phenylacetyl-CoA(4-) <-> CoA + ATP + phenylacetate | intracellular | 6.2.1.-, 6.2.1.30 | AF_RS08405 [AF1671] | -
R09840 | H2O + phenylacetyl-CoA(4-) <-> H(+) + CoA + phenylacetate | intracellular | 3.1.2.- | paaI [AF2264] | -
L-Phenylalanine:2-oxoglutarate aminotransferase | 2-oxoglutarate + L-phenylalanine <-> keto-phenylpyruvate + L-glutamate | intracellular | 2.6.1.1, 2.6.1.24, 2.6.1.42, 2.6.1.5, 2.6.1.57, 2.6.1.58, 2.6.1.60, 2.6.1.7, 2.6.1.9 | hisC [AF2002] or hisC [AF2024] or AF_RS10720 [AF2129] or AF_RS11925 [AF2366] or MetaCyc_GJBC_1448_MONOMER or MetaCyc_GJBC_1658_MONOMER or MetaCyc_GJBC_2414_MONOMER or MetaCyc_GJBC_420_MONOMER or MetaCyc_GJBC_2173_MONOMER | -
L-phenylalanine:NAD+ oxidoreductase (deaminating) | H2O + NAD(+) + L-phenylalanine <-> H(+) + NADH(2-) + NH4(+) + keto-phenylpyruvate | intracellular | 1.4.1.20, 1.4.1.9 | hisC [AF2002] or hisC [AF2024] or AF_RS10720 [AF2129] or AF_RS11925 [AF2366] | -
(S)-3-hydroxyacyl-CoA:NAD+ oxidoreductase | H(+) + NADH(2-) + 3-oxoadipyl-CoA(5-) <-> 3-hydroxyadipyl-CoA + NAD(+) | intracellular | 1.1.1.157, 1.1.1.35 | AF_RS06030 [AF1190] or MetaCyc_GJBC_17_MONOMER or MetaCyc_GJBC_293_MONOMER or MetaCyc_GJBC_445_MONOMER or MetaCyc_GJBC_1047_MONOMER or MetaCyc_GJBC_1144_MONOMER or MetaCyc_GJBC_1202_MONOMER or MetaCyc_GJBC_1231_MONOMER or MetaCyc_GJBC_2058_MONOMER or MetaCyc_GJBC_2322_MONOMER or MetaCyc_GJBC_1215_MONOMER | -
L-Phenylalanine:oxygen oxidoreductase (deaminating) | H2O + dioxygen + L-phenylalanine <-> NH4(+) + keto-phenylpyruvate + hydrogen peroxide | intracellular | 1.4.3.2 | hisC [AF2002] or hisC [AF2024] or AF_RS10720 [AF2129] or AF_RS11925 [AF2366] | -
L-phenylalanine:pyruvate aminotransferase | pyruvate + L-phenylalanine <-> keto-phenylpyruvate + L-alanine zwitterion | intracellular | 2.6.1.58 | hisC [AF2002] or hisC [AF2024] or AF_RS10720 [AF2129] or AF_RS11925 [AF2366] | -
L-Phenylalanine:oxygen 2-oxidoreductase (decarboxylating) | dioxygen + L-phenylalanine <-> CO(2) + 2-phenylacetamide | intracellular | 1.11.1.21, 1.11.1.7 | katG [AF2233] | -
Succinyl-CoA:acetyl-CoA C-acyltransferase | CoA + 3-oxoadipyl-CoA(5-) <-> acetyl-CoA(4-) + succinyl-CoA(5-) | intracellular | 2.3.1.-, 2.3.1.16, 2.3.1.174 | AF_RS06525 [AF1291] | -

Genes: AF_RS08405, hisC, AF_RS10720, AF_RS11925, MetaCyc_GJBC_1448_MONOMER, MetaCyc_GJBC_1658_MONOMER, MetaCyc_GJBC_2414_MONOMER, MetaCyc_GJBC_420_MONOMER, MetaCyc_GJBC_2173_MONOMER, katG, AF_RS06030, MetaCyc_GJBC_17_MONOMER, MetaCyc_GJBC_293_MONOMER, MetaCyc_GJBC_445_MONOMER, MetaCyc_GJBC_1047_MONOMER, MetaCyc_GJBC_1144_MONOMER, MetaCyc_GJBC_1202_MONOMER, MetaCyc_GJBC_1231_MONOMER, MetaCyc_GJBC_2058_MONOMER, MetaCyc_GJBC_2322_MONOMER, MetaCyc_GJBC_1215_MONOMER, paaI, AF_RS06525